1897016.0 (lanl/friendlyNets): biotin biosynthesis I
Organism: Roseburia sp. CAG:10041_57
6 reactions and 4 genes.
The model file names no subsystems; reactions are grouped by the subsystem or pathway that their identifiers have in BiGG, VMH, KEGG or MetaCyc, so a group may be only a fragment of its pathway.

1. 3-oxo-glutaryl-[acp] methyl ester synthase (rxn47768_c0)
   Malonyl-acp-methyl-ester + Malonyl-acyl-carrierprotein- <=> CO2 + ACP + 3-Ketoglutaryl-ACP-methyl-ester  (cytosol)
   Genes: OLA59488.1

2. 3-oxo-glutaryl-[acp] methyl ester reductase (rxn21857_c0), EC 1.1.1.100
   3-Ketoglutaryl-ACP-methyl-ester + NADPH + H+ <=> 3-Hydroxyglutaryl-ACP-methyl-ester + NADP  (cytosol)
   Genes: OLA59489.1

3. RXN-11477 (rxn21858_c0), EC 4.2.1.59
   3-Hydroxyglutaryl-ACP-methyl-ester => Enoylglutaryl-ACP-methyl-esters + H2O  (cytosol)
   Genes: OLA59520.1

4. 3-oxo-pimeloyl-[acp] methyl ester reductase (rxn21861_c0), EC 1.1.1.100
   3-Ketopimeloyl-ACP-methyl-esters + NADPH + H+ <=> NADP + 3-hydroxypimeloyl-ACP-methyl-esters  (cytosol)
   Genes: OLA59489.1

5. RXN-11481 (rxn21862_c0), EC 4.2.1.59
   3-hydroxypimeloyl-ACP-methyl-esters => Enoylpimeloyl-ACP-methyl-esters + H2O  (cytosol)
   Genes: OLA59520.1

6. biotin synthase (rxn17731_c0), EC 2.8.1.6
   Dethiobiotin + 2 S-Adenosyl-L-methionine + L-Cysteine => L-Alanine + 2 L-Methionine + BIOT + 2 5'-Deoxyadenosine  (cytosol)
   Genes: OLA59667.1